One subsystem of HOT1A3_ProkkaAnnotation_nogap_model_SEED_model (wosnat/HOT1A3-model), a genome-scale metabolic model of an organism or community that the file does not name: 31 reactions and 15 genes.
The model file names no subsystems; reactions are grouped by the subsystem or pathway that their identifiers have in BiGG, VMH, KEGG or MetaCyc, so a group may be only a fragment of its pathway.

reaction | equation | compartment | EC | gene rule | PMID
(3R)-3-Hydroxybutanoyl-[acyl-carrier-protein] hydro-lyase | (R)-3-Hydroxyoctanoyl-[acyl-carrier protein] <-> H2O + (2E)-Octenoyl-[acp] | cytosol_0 | 2.3.1.85, 2.3.1.86, 4.2.1.58 | ACZ81_RS04880 or ACZ81_RS10285 | -
Octanoyl acyl carrier protein malonyl CoA C acyltransferasedecarboxylating oxoacyl and enoyl reducing | NADH + H+ + (2E)-Octenoyl-[acp] -> NAD + Octanoyl-ACP | cytosol_0 | 1.3.1.9, 2.3.1.86 | ACZ81_RS16715 | -
Octanoyl acyl carrier protein malonyl acyl carrier protein C acyltransferase decarboxylating | Octanoyl-ACP + Malonyl-acyl-carrierprotein- -> CO2 + 3-oxodecanoyl-acp + ACP | cytosol_0 | 2.3.1.179, 2.3.1.180, 2.3.1.41 | ACZ81_RS08575 or ACZ81_RS12335 or ACZ81_RS05115 or ACZ81_RS08555 | -
(3R)-3-Hydroxydecanoyl-[acyl-carrier-protein]:NADP+ oxidoreductase | NADP + (R)-3-Hydroxydecanoyl-[acyl-carrier protein] <-> NADPH + H+ + 3-oxodecanoyl-acp | cytosol_0 | 1.1.1.100, 2.3.1.85, 2.3.1.86 | ACZ81_RS05950 or ACZ81_RS07930 or ACZ81_RS12200 or ACZ81_RS08565 | -
Malonyl CoA acyl carrier protein S malonyltransferase | H+ + Malonyl-CoA + ACP <-> CoA + Malonyl-acyl-carrierprotein- | cytosol_0 | 2.3.1.39, 2.3.1.85, 2.3.1.86 | ACZ81_RS08560 | -
butyryl acyl carrier protein malonyl acyl carrier protein C acyltransferase decarboxylating | Butyryl-ACP + Malonyl-acyl-carrierprotein- -> CO2 + 3-Oxohexanoyl-[acp] + ACP | cytosol_0 | 2.3.1.179, 2.3.1.180, 2.3.1.41 | ACZ81_RS12335 or ACZ81_RS08555 or ACZ81_RS05115 or ACZ81_RS08575 | -
(3R)-3-Hydroxyhexanoyl-[acyl-carrier-protein]:NADP+ oxidoreductase | NADP + D-3-Hydroxyhexanoyl-[acp] <-> NADPH + 3-Oxohexanoyl-[acp] | cytosol_0 | 1.1.1.100, 2.3.1.85, 2.3.1.86 | ACZ81_RS05950 or ACZ81_RS07930 or ACZ81_RS12200 or ACZ81_RS08565 | -
acetyl-CoA:[acyl-carrier-protein] S-acetyltransferase | Acetyl-CoA + ACP <-> CoA + Acetyl-ACP | cytosol_0 | 2.3.1.179, 2.3.1.180, 2.3.1.38 | ACZ81_RS08575 or ACZ81_RS05115 or ACZ81_RS08555 | -
Acyl acyl carrier protein malonyl acyl carrier protein C acyltransferase decarboxylating | Malonyl-acyl-carrierprotein- + Acetyl-ACP -> CO2 + Acetoacetyl-ACP + ACP | cytosol_0 | 2.3.1.179, 2.3.1.180, 2.3.1.41 | ACZ81_RS08555 or ACZ81_RS05115 or ACZ81_RS12335 or ACZ81_RS08575 | -
(3R)-3-Hydroxybutanoyl-[acyl-carrier protein]:NADP+ oxidoreductase | NADP + (R)-3-Hydroxybutanoyl-[acyl-carrier protein] <-> NADPH + Acetoacetyl-ACP | cytosol_0 | 1.1.1.100, 2.3.1.85, 2.3.1.86 | ACZ81_RS05950 or ACZ81_RS07930 or ACZ81_RS08565 or ACZ81_RS12200 | -
hexanoyl acyl carrier protein malonyl acyl carrier protein C acyltransferase decarboxylating | H+ + Hexanoyl-ACP + Malonyl-acyl-carrierprotein- -> CO2 + 3-oxooctanoyl-acp + ACP | cytosol_0 | 2.3.1.179, 2.3.1.180, 2.3.1.41 | ACZ81_RS08575 or ACZ81_RS05115 or ACZ81_RS08555 or ACZ81_RS12335 | -
(3R)-3-Hydroxyoctanoyl-[acyl-carrier-protein]:NADP+ oxidoreductase | NADP + (R)-3-Hydroxyoctanoyl-[acyl-carrier protein] <-> NADPH + H+ + 3-oxooctanoyl-acp | cytosol_0 | 1.1.1.100, 2.3.1.85, 2.3.1.86 | ACZ81_RS08565 or ACZ81_RS12200 or ACZ81_RS07930 or ACZ81_RS05950 | -
FabH | Acetyl-CoA + Malonyl-acyl-carrierprotein- -> CoA + CO2 + Acetoacetyl-ACP | cytosol_0 | 2.3.1.180 | ACZ81_RS08555 or ACZ81_RS05115 | -
Decanoyl acyl carrier protein malonyl acyl carrier protein C acyltransferase decarboxylating | Decanoyl-ACP + Malonyl-acyl-carrierprotein- -> CO2 + 3-oxododecanoyl-acp + ACP | cytosol_0 | 2.3.1.179, 2.3.1.180, 2.3.1.41 | ACZ81_RS12335 or ACZ81_RS08555 or ACZ81_RS05115 or ACZ81_RS08575 | -
(3R)-3-Hydroxydodecanoyl-[acyl-carrier-protein]:NADP+ oxidoreductase | NADP + D-3-Hydroxydodecanoyl-[acp] <-> NADPH + 3-oxododecanoyl-acp | cytosol_0 | 1.1.1.100, 2.3.1.85, 2.3.1.86 | ACZ81_RS07930 or ACZ81_RS05950 or ACZ81_RS12200 or ACZ81_RS08565 | -
dodecanoyl acyl carrier protein malonyl acyl carrier protein C acyltransferase decarboxylating | Dodecanoyl-ACP + Malonyl-acyl-carrierprotein- -> CO2 + 3-oxotetradecanoyl-acp + ACP | cytosol_0 | 2.3.1.179, 2.3.1.180, 2.3.1.41 | ACZ81_RS08555 or ACZ81_RS05115 or ACZ81_RS12335 or ACZ81_RS08575 | -
3R 3 Hydroxytetradecanoyl acyl carrier protein NADP plus oxidoreductase | NADP + HMA <-> NADPH + 3-oxotetradecanoyl-acp | cytosol_0 | 1.1.1.100, 2.3.1.85, 2.3.1.86 | ACZ81_RS12200 or ACZ81_RS08565 or ACZ81_RS05950 or ACZ81_RS07930 | -
Tetradecanoyl acyl carrier protein malonyl acyl carrier protein C acyltransferase decarboxylating | Myristoyl-ACP + Malonyl-acyl-carrierprotein- -> CO2 + 3-oxohexadecanoyl-acp + ACP | cytosol_0 | 2.3.1.179, 2.3.1.180, 2.3.1.41 | ACZ81_RS08575 or ACZ81_RS08555 or ACZ81_RS05115 or ACZ81_RS12335 | -
(3R)-3-Hydroxypalmitoyl-[acyl-carrier-protein]:NADP+ oxidoreductase | NADP + R-3-hydroxypalmitoyl-acyl-carrierprotein- <-> NADPH + 3-oxohexadecanoyl-acp | cytosol_0 | 1.1.1.100, 2.3.1.85, 2.3.1.86 | ACZ81_RS12200 or ACZ81_RS08565 or ACZ81_RS07930 or ACZ81_RS05950 | -
3oxoacyl-acp reductase (c18:0) | NADPH + H+ + 3-Oxostearoyl-[acp] <-> NADP + 3-Hydroxystearoyl-[acp] | cytosol_0 | 1.1.1.100 | ACZ81_RS08565 or ACZ81_RS12200 or ACZ81_RS07930 or ACZ81_RS05950 | -
(3R)-3-Hydroxypalmitoyl-[acyl-carrier-protein] hydro-lyase | HMA <-> H2O + (2E)-Tetradecenoyl-[acp] | cytosol_0 | 2.3.1.85, 2.3.1.86, 4.2.1.59 | ACZ81_RS10285 or ACZ81_RS04880 | -
Tetradecanoyl acyl carrier protein malonyl CoA C acyltransferasedecarboxylating oxoacyl and enoyl reducing | NADH + 2 H+ + (2E)-Tetradecenoyl-[acp] -> NAD + Myristoyl-ACP | cytosol_0 | 1.3.1.9, 2.3.1.86 | ACZ81_RS16715 | -
Decanoyl acyl carrier protein malonyl CoA C acyltransferasedecarboxylating oxoacyl and enoyl reducing | NADH + 2 H+ + (2E)-Decenoyl-[acp] -> NAD + Decanoyl-ACP | cytosol_0 | 1.3.1.9, 2.3.1.86 | ACZ81_RS16715 | -
Butyryl acyl carrier protein malonyl CoA C acyltransferasedecarboxylating oxoacyl and enoyl reducing | NADH + 2 H+ + But-2-enoyl-[acyl-carrier protein] -> NAD + Butyryl-ACP | cytosol_0 | 1.3.1.9, 2.3.1.86 | ACZ81_RS16715 | -
rxn07579 | NADH + H+ + (2E)-Octadecenoyl-[acp] <-> NAD + Stearoyl-[acyl-carrier protein] | cytosol_0 | 1.3.1.-, 1.3.1.9 | ACZ81_RS16715 | -
(3R)-3-Hydroxybutanoyl-[acyl-carrier-protein] hydro-lyase | D-3-Hydroxyhexanoyl-[acp] <-> H2O + (2E)-Hexenoyl-[acp] | cytosol_0 | 2.3.1.85, 2.3.1.86, 4.2.1.58 | ACZ81_RS10285 or ACZ81_RS04880 | -
Hexanoyl acyl carrier protein malonyl CoA C acyltransferasedecarboxylating oxoacyl and enoyl reducing | NADH + H+ + (2E)-Hexenoyl-[acp] -> NAD + Hexanoyl-ACP | cytosol_0 | 1.3.1.9, 2.3.1.86 | ACZ81_RS16715 | -
Palmitate:CoA ligase (AMP-forming) | ATP + CoA + Palmitate -> PPi + AMP + H+ + Palmitoyl-CoA | cytosol_0 | 6.2.1.3 | ACZ81_RS12595 or ACZ81_RS03410 or ACZ81_RS11530 | -
(3R)-3-Hydroxybutanoyl-[acyl-carrier-protein] hydro-lyase | D-3-Hydroxydodecanoyl-[acp] <-> H2O + (2E)-Dodecenoyl-[acp] | cytosol_0 | 2.3.1.85, 2.3.1.86, 4.2.1.58 | ACZ81_RS10285 or ACZ81_RS04880 | -
Dodecanoyl acyl carrier protein malonyl CoA C acyltransferasedecarboxylating oxoacyl and enoyl reducing | NADH + 2 H+ + (2E)-Dodecenoyl-[acp] -> NAD + Dodecanoyl-ACP | cytosol_0 | 1.3.1.9, 2.3.1.86 | ACZ81_RS16715 | -
Hexadecanoyl acyl carrier protein malonyl CoA C acyltransferasedecarboxylating oxoacyl and enoyl reducing | NADH + H+ + (2E)-Hexadecenoyl-[acp] -> NAD + hexadecanoyl-acp | cytosol_0 | 1.3.1.9, 2.3.1.86 | ACZ81_RS16715 | -

Subsystem: Fatty acid biosynthesis